One subsystem of Parabacteroides merdae ATCC 43184 (medlocklab/iterative_pfba), a genome-scale metabolic model of Parabacteroides merdae ATCC 43184: 7 reactions and 5 genes.
The model file names no subsystems; reactions are grouped by the subsystem or pathway that their identifiers have in BiGG, VMH, KEGG or MetaCyc, so a group may be only a fragment of its pathway.

1. UDP-N-acetylmuramoyl-L-alanyl-D-glutamate:L-lysine gamma-ligase (ADP-forming), EC 6.3.2.7
   ATP + L-Lysine + UDP-N-acetylmuramoyl-L-alanyl-D-glutamate <-> ADP + Phosphate + H+ + UDP-N-acetylmuramoyl-L-alanyl-D-glutamyl-L-lysine  (cytosol)
   Genes: 411477_._4_._peg_._1266

2. Undecaprenyl-diphosphate phosphohydrolase, EC 3.6.1.27
   H2O + Bactoprenyl diphosphate -> Phosphate + 2 H+ + Undecaprenylphosphate  (cytosol)
   Genes: 411477_._4_._peg_._618

3. UDPMurAc(oyl-L-Ala-D-gamma-Glu-L-Lys-D-Ala-D-Ala):undecaprenyl-phosphate phospho-N-acetylmuramoyl-pentapeptide-transferase, EC 2.7.8.13
   Undecaprenylphosphate + UDPMurAc(oyl-L-Ala-D-gamma-Glu-L-Lys-D-Ala-D-Ala) <-> UMP + MurAc(oyl-L-Ala-D-gamma-Glu-L-Lys-D-Ala-D-Ala)-diphospho- undecaprenol  (cytosol)
   Genes: 411477_._4_._peg_._495

4. UDP-N-acetylmuramoyl-L-alanyl-gamma-D-glutamyl-meso-2,6-diaminopimeloyl-D-alanyl-D-alanine:undecaprenyl-phosphate phospho-N-acetylmuramoyl-pentapeptide-transferase, EC 2.7.8.13
   Undecaprenylphosphate + UDP-N-acetylmuramoyl-L-alanyl-D-glutamyl-6-carboxy-L-lysyl-D-alanyl- D-alanine <-> UMP + Undecaprenyl-diphospho-N-acetylmuramoyl-L-alanyl-D-glutamyl-meso-2-6-diaminopimeloyl-D-alanyl-D-alanine  (cytosol)
   Genes: 411477_._4_._peg_._495

5. UDP-N-acetyl-D-glucosamine:undecaprenyl-diphospho-N-acetylmuramoyl-L-alanyl-gamma-D-glutamyl-meso-2,6-diaminopimeloyl-D-alanyl-D-alanine 4-beta-N-acetylglucosaminlytransferase, EC 2.4.1.227
   UDP-N-acetylglucosamine + Undecaprenyl-diphospho-N-acetylmuramoyl-L-alanyl-D-glutamyl-meso-2-6-diaminopimeloyl-D-alanyl-D-alanine <-> UDP + Undecaprenyl-diphospho-N-acetylmuramoyl--N-acetylglucosamine-L-ala-D-glu-meso-2-6-diaminopimeloyl-D-ala-D-ala  (cytosol)
   Genes: 411477_._4_._peg_._492

6. UDP-N-acetyl-D-glucosamine:N-acetyl-alpha-D-muramyl(oyl-L-Ala-gamma-D-Glu-L-Lys-D-Ala-D-Ala)-diphosphoundecaprenol 4-beta-N-acetylglucosaminlytransferase, EC 2.4.1.227
   UDP-N-acetylglucosamine + MurAc(oyl-L-Ala-D-gamma-Glu-L-Lys-D-Ala-D-Ala)-diphospho- undecaprenol <-> UDP + Undecaprenyl-diphospho-N-acetylmuramoyl-(N-acetylglucosamine)-L-alanyl-gamma-D-glutamyl-L-lysyl-D-alanyl-D-alanine  (cytosol)
   Genes: 411477_._4_._peg_._492

7. Undecaprenyl-diphospho-N-acetylmuramoyl-(N-acetylglucosamine)-L-alanyl-gamma-D-glutamyl-L-lysyl-D-alanyl-D-alanine:ammonia ligase (ADP-forming), EC 6.3.5.-
   ATP + NH3 + Undecaprenyl-diphospho-N-acetylmuramoyl-(N-acetylglucosamine)-L-alanyl-gamma-D-glutamyl-L-lysyl-D-alanyl-D-alanine -> ADP + Phosphate + H+ + Undecaprenyl-diphospho-N-acetylmuramoyl-(N-acetylglucosamine)-L-alanyl-D-isoglutaminyl-L-lysyl-D-alanyl-D-alanine  (cytosol)
   Genes: 411477_._4_._peg_._3115

Subsystem: Peptidoglycan biosynthesis